output_orthofinder_from_IAI1 (PaulineGHG/aucomana): L-arginine biosynthesis I (via L-ornithine)
Organism: an organism or community that the file does not name
4 reactions and 6 genes.

1. carbamoyl phosphate synthetase small subunit, glutamine amidotransferase
   2 ATP + hydrogencarbonate + L-glutamine + H2O -> L-glutamate + carbamoyl phosphate + 2 ADP + phosphate + 2 H+  (cytosol)
   Genes: (c0040) or (c0041)

2. ornithine carbamoyltransferase 1
   L-ornithine + carbamoyl phosphate <-> H+ + L-citrulline + phosphate  (cytosol)
   Genes: c5353 and c5348

3. argininosuccinate synthetase
   L-aspartate + ATP + L-citrulline -> H+ + L-arginino-succinate + diphosphate + AMP  (cytosol)
   Genes: c3929

4. argininosuccinate lyase
   L-arginino-succinate <-> fumarate + L-arginine  (cytosol)
   Genes: c4919

Genes: c4919, c3929, c0040, c0041, c5353, c5348